# Metabolic pathways - Oxynema acuminatum (part 6 of 7)
KEGG pathway oac01100
Organism: Oxynema acuminatum (Prokaryotes > Bacteria > Cyanobacteriota > Oxynema)
The steps and any description are KEGG's general ones. This genome's genes are matched to them by orthology.

Further reactions
Tetrahydrofolate <=> 10-Formyltetrahydrofolate. 10-Formyltetrahydrofolate + H2O <=> Formate + Tetrahydrofolate (R00944, EC 3.5.1.10). Catalysed by formyltetrahydrofolate deformylase: Oscil6304_4238.
Folinic acid <=> 5,10-Methenyltetrahydrofolate. ATP + Folinic acid + H+ <=> ADP + Orthophosphate + 5,10-Methenyltetrahydrofolate (R02301, EC 6.3.3.2). Catalysed by 5-formyltetrahydrofolate cyclo-ligase: Oscil6304_1097.
Tetrahydrofolate <=> 10-Formyltetrahydrofolate. L-Methionyl-tRNA + 10-Formyltetrahydrofolate <=> Tetrahydrofolate + N-Formylmethionyl-tRNA (R03940, EC 2.1.2.9). Catalysed by methionyl-tRNA formyltransferase: Oscil6304_5293.
Tetrahydrofolate <=> 5,10-Methenyltetrahydrofolate. 5'-Phosphoribosylglycinamide + 5,10-Methenyltetrahydrofolate + H2O <=> 5'-Phosphoribosyl-N-formylglycinamide + Tetrahydrofolate (R04326, EC 2.1.2.2). Catalysed by phosphoribosylglycinamide formyltransferase 1: Oscil6304_2518.
L-Methionine <=> Methanethiol. O-Acetyl-L-homoserine + Methanethiol <=> L-Methionine + Acetate (R00651, EC 2.5.1.49). Catalysed by O-acetylhomoserine (thiol)-lyase: Oscil6304_2262.
Thiosulfate <=> Sulfite. Thiosulfate + Cyanide ion <=> Sulfite + Thiocyanate (R01931, EC 2.8.1.1). Catalysed by thiosulfate/3-mercaptopyruvate sulfurtransferase: Oscil6304_4937.
Sulfate <=> Adenylyl sulfate. ADP + Sulfate <=> Orthophosphate + Adenylyl sulfate (R00530, EC 2.7.7.5). Catalysed by sulfate adenylyltransferase (ADP) / ATP adenylyltransferase: Oscil6304_5310.
Adenylyl sulfate <=> P1,P4-Bis(5'-adenosyl)tetraphosphate. Adenylyl sulfate + ATP <=> Sulfate + P1,P4-Bis(5'-adenosyl)tetraphosphate (R01618, EC 2.7.7.53). Catalysed by sulfate adenylyltransferase (ADP) / ATP adenylyltransferase: Oscil6304_5310.
Adenosine <=> Adenine. Adenosine + Orthophosphate <=> Adenine + alpha-D-Ribose 1-phosphate (R01561, EC 2.4.2.1). Catalysed by purine-nucleoside/S-methyl-5'-thioadenosine phosphorylase / adenosine deaminase: Oscil6304_1501.
AMP <=> Adenine. AMP + Diphosphate <=> Adenine + 5-Phospho-alpha-D-ribose 1-diphosphate (R00190, EC 2.4.2.7). Catalysed by adenine phosphoribosyltransferase: Oscil6304_5290.
P1,P4-Bis(5'-adenosyl)tetraphosphate <=> ADP. ADP + ATP <=> Orthophosphate + P1,P4-Bis(5'-adenosyl)tetraphosphate (R00126, EC 2.7.7.53). Catalysed by sulfate adenylyltransferase (ADP) / ATP adenylyltransferase: Oscil6304_5310.
ATP <=> 3',5'-Cyclic AMP. ATP <=> 3',5'-Cyclic AMP + Diphosphate (R00089, EC 4.6.1.1). Catalysed by adenylate cyclase: Oscil6304_0455, Oscil6304_0567, Oscil6304_1035, Oscil6304_1141, Oscil6304_2141, Oscil6304_2455, Oscil6304_2591, Oscil6304_3037, Oscil6304_3110, Oscil6304_3613, Oscil6304_3898, Oscil6304_3947, Oscil6304_4984, Oscil6304_5106, Oscil6304_5358, Oscil6304_5359, Oscil6304_5733, Oscil6304_5955.
3',5'-Cyclic AMP <=> AMP. 3',5'-Cyclic AMP + H2O <=> AMP (R00191, EC 3.1.4.53). Catalysed by 3',5'-cyclic-AMP phosphodiesterase: Oscil6304_5522.
ATP <=> dATP. dATP + Thioredoxin disulfide + H2O <=> ATP + Thioredoxin (R02014, EC 1.17.4.2). Catalysed by ribonucleotide reductase, class II: Oscil6304_0998.
dATP <=> dADP. dATP + Pyruvate <=> dADP + Phosphoenolpyruvate (R01138, EC 2.7.1.40). Catalysed by pyruvate kinase: Oscil6304_1525, Oscil6304_1570, Oscil6304_4086.
dADP <=> dAMP. ATP + dAMP <=> ADP + dADP (R01547, EC 2.7.4.3). Catalysed by adenylate kinase: Oscil6304_2742, Oscil6304_4774.
dAMP <=> Deoxyadenosine. dAMP + H2O <=> Deoxyadenosine + Orthophosphate (R02088, EC 3.1.3.5). Catalysed by 5'/3'-nucleotidase: Oscil6304_1479, Oscil6304_2217.
Deoxyadenosine <=> Deoxyinosine. Deoxyadenosine + H2O <=> Deoxyinosine + Ammonia (R02556, EC 3.5.4.4). Catalysed by adenosine deaminase: Oscil6304_4626, Oscil6304_5337.
Cob(I)yrinate a,c diamide <=> Adenosyl cobyrinate a,c diamide. Cob(I)yrinate a,c diamide + ATP <=> Adenosyl cobyrinate a,c diamide + Triphosphate (R05220, EC 2.5.1.17). Catalysed by cob(I)alamin adenosyltransferase: Oscil6304_4775; cob(I)alamin adenosyltransferase: Oscil6304_0481, Oscil6304_4654.
Phytyl diphosphate <=> Geranylgeranyl diphosphate. Geranylgeranyl diphosphate + 3 H+ + 3 NADPH <=> Phytyl diphosphate + 3 NADP+ (R02063, EC 1.3.1.83). Catalysed by geranylgeranyl diphosphate/geranylgeranyl-bacteriochlorophyllide a reductase: Oscil6304_0501.
1-(5'-Phosphoribosyl)-5-amino-4-imidazolecarboxamide <=> 5-Amino-4-imidazolecarboxyamide. 1-(5'-Phosphoribosyl)-5-amino-4-imidazolecarboxamide + Diphosphate <=> 5-Amino-4-imidazolecarboxyamide + 5-Phospho-alpha-D-ribose 1-diphosphate (R04378, EC 2.4.2.7). Catalysed by adenine phosphoribosyltransferase: Oscil6304_5290.
Dimethylallyl diphosphate <=> tRNA containing 6-isopentenyladenosine. Dimethylallyl diphosphate + tRNA adenine <=> Diphosphate + tRNA containing 6-isopentenyladenosine (R01122, EC 2.5.1.75). Catalysed by tRNA dimethylallyltransferase: Oscil6304_0933.
3-Methyl-2-oxobutanoic acid <=> L-Valine. L-Valine + Pyruvate <=> 3-Methyl-2-oxobutanoic acid + L-Alanine (R01215, EC 2.6.1.66). Catalysed by valine--pyruvate aminotransferase: Oscil6304_0946.
2-Oxobutanoate <=> Propanoyl-CoA. 2-Oxobutanoate + CoA <=> Propanoyl-CoA + Formate (R06987, EC 2.3.1.54). Catalysed by formate C-acetyltransferase: Oscil6304_5338.
D-Fructose <=> D-Fructose 6-phosphate. ATP + D-Fructose <=> ADP + D-Fructose 6-phosphate (R00760, EC 2.7.1.4). Catalysed by fructokinase: Oscil6304_4726.
D-Fructose 1-phosphate <=> Glycerone phosphate. D-Fructose 1-phosphate <=> Glycerone phosphate + D-Glyceraldehyde (R02568, EC 4.1.2.13). Catalysed by fructose-bisphosphate aldolase, class II: Oscil6304_2691; fructose-bisphosphate aldolase, class I: Oscil6304_1402.
beta-D-Glucose <=> beta-D-Glucose 6-phosphate. ATP + beta-D-Glucose <=> ADP + beta-D-Glucose 6-phosphate (R01600, EC 2.7.1.2). Catalysed by glucokinase: Oscil6304_6000; glucokinase: Oscil6304_3832.
beta-D-Glucose <=> beta-D-Glucose 6-phosphate. Polyphosphate + beta-D-Glucose <=> Polyphosphate + beta-D-Glucose 6-phosphate (R02187, EC 2.7.1.63). Catalysed by polyphosphate glucokinase: Oscil6304_0034.
alpha-D-Glucose <=> Dextrin. Dextrin + H2O <=> D-Glucose + Dextrin (R01791, EC 3.2.1.3). Catalysed by glucoamylase: Oscil6304_2434.
CTP <=> CMP. CTP + H2O <=> CMP + Diphosphate (R00515, EC 3.6.1.-). Catalysed by nucleoside triphosphate pyrophosphatase: Oscil6304_2622.
CMP <=> Cytidine. CMP + H2O <=> Cytidine + Orthophosphate (R00511, EC 3.1.3.5). Catalysed by 5'/3'-nucleotidase: Oscil6304_1479, Oscil6304_2217.
Uracil <=> Cytosine. Cytosine + H2O <=> Uracil + Ammonia (R00974, EC 3.5.4.1). Catalysed by cytosine/creatinine deaminase: Oscil6304_2961.
CDP <=> CMP. ATP + CMP <=> ADP + CDP (R00512, EC 2.7.4.25). Catalysed by pantoate ligase / CMP/dCMP kinase: Oscil6304_4169.
CTP <=> dCTP. dCTP + Thioredoxin disulfide + H2O <=> CTP + Thioredoxin (R02022, EC 1.17.4.2). Catalysed by ribonucleotide reductase, class II: Oscil6304_0998.
dUTP <=> UTP. dUTP + Thioredoxin disulfide + H2O <=> UTP + Thioredoxin (R02023, EC 1.17.4.2). Catalysed by ribonucleotide reductase, class II: Oscil6304_0998.
dUMP <=> dCMP. dCMP + H2O <=> dUMP + Ammonia (R01663, EC 3.5.4.12). Catalysed by dCMP deaminase: Oscil6304_4776.
L-Serine <=> 5,10-Methylenetetrahydromethanopterin. L-Serine + 5,6,7,8-Tetrahydromethanopterin <=> 5,10-Methylenetetrahydromethanopterin + Glycine + H2O (R09099, EC 2.1.2.1). Catalysed by glycine hydroxymethyltransferase: Oscil6304_5275.
Uroporphyrinogen I <=> Coproporphyrinogen I. Uroporphyrinogen I <=> Coproporphyrinogen I + 4 CO2 (R04972, EC 4.1.1.37). Catalysed by uroporphyrinogen decarboxylase: Oscil6304_1559.
Protoporphyrin <=> Magnesium protoporphyrin. ATP + Protoporphyrin + Magnesium cation + H2O <=> ADP + Orthophosphate + Magnesium protoporphyrin + 2 H+ (R03877, EC 6.6.1.1). Catalysed by magnesium chelatase subunit H: Oscil6304_1371, Oscil6304_3671; magnesium chelatase subunit D: Oscil6304_2030; magnesium chelatase subunit I: Oscil6304_2330.
Magnesium protoporphyrin <=> Magnesium protoporphyrin monomethyl ester. S-Adenosyl-L-methionine + Magnesium protoporphyrin <=> S-Adenosyl-L-homocysteine + Magnesium protoporphyrin monomethyl ester (R04237, EC 2.1.1.11). Catalysed by magnesium-protoporphyrin O-methyltransferase: Oscil6304_4799.
Links NADPH + Magnesium protoporphyrin monomethyl ester and NADP+ + Divinylprotochlorophyllide. Magnesium protoporphyrin monomethyl ester + 3 NADPH + 3 H+ + 3 Oxygen <=> Divinylprotochlorophyllide + 3 NADP+ + 5 H2O (R10068, EC 1.14.13.81). Catalysed by magnesium-protoporphyrin IX monomethyl ester (oxidative) cyclase: Oscil6304_5538, Oscil6304_5882.
Protochlorophyllide <=> Chlorophyllide. Chlorophyllide + NADP+ <=> Protochlorophyllide + NADPH + H+ (R03845, EC 1.3.1.33). Catalysed by protochlorophyllide reductase: Oscil6304_5032.
Chlorophyllide <=> Chlorophyll a. Chlorophyllide + Phytyl diphosphate <=> Chlorophyll a + Diphosphate (R06284, EC 2.5.1.62). Catalysed by chlorophyll/bacteriochlorophyll a synthase: Oscil6304_5614.
Protochlorophyllide <=> Chlorophyllide. Chlorophyllide + Oxidized ferredoxin + 2 ADP + 2 Orthophosphate <=> Protochlorophyllide + Reduced ferredoxin + 2 ATP + 2 H2O (R06282, EC 1.3.7.7). Catalysed by light-independent protochlorophyllide reductase subunit L: Oscil6304_0210; light-independent protochlorophyllide reductase subunit N: Oscil6304_0212; light-independent protochlorophyllide reductase subunit B: Oscil6304_4765.
Divinylprotochlorophyllide <=> Protochlorophyllide. Protochlorophyllide + 2 Oxidized ferredoxin <=> Divinylprotochlorophyllide + 2 Reduced ferredoxin + 2 H+ (R11519, EC 1.3.7.13). Catalysed by 3,8-divinyl protochlorophyllide a 8-vinyl-reductase (ferredoxin): Oscil6304_5624.
Heme <=> Heme O. Heme + H2O + trans,trans-Farnesyl diphosphate <=> Heme O + Diphosphate (R07411, EC 2.5.1.141). Catalysed by heme o synthase: Oscil6304_4837.
Heme O <=> Heme A. Heme O + H2O + 2 Acceptor <=> Heme A + 2 Reduced acceptor (R07412, EC 1.17.99.9). Catalysed by heme a synthase: Oscil6304_4838.
Heme <=> Biliverdin. Heme + 6 Reduced ferredoxin + 3 Oxygen + 6 H+ <=> Biliverdin + Fe2+ + CO + 6 Oxidized ferredoxin + 3 H2O (R11579, EC 1.14.15.20). Catalysed by heme oxygenase (biliverdin-producing, ferredoxin): Oscil6304_0917, Oscil6304_5881.
Hydroxyproline <=> L-1-Pyrroline-3-hydroxy-5-carboxylate. Hydroxyproline + NAD+ <=> L-1-Pyrroline-3-hydroxy-5-carboxylate + NADH + H+ (R03291, EC 1.5.1.2). Catalysed by pyrroline-5-carboxylate reductase: Oscil6304_4586.
Hydroxyproline <=> L-1-Pyrroline-3-hydroxy-5-carboxylate. Hydroxyproline + NADP+ <=> L-1-Pyrroline-3-hydroxy-5-carboxylate + NADPH + H+ (R03293, EC 1.5.1.2). Catalysed by pyrroline-5-carboxylate reductase: Oscil6304_4586.
UMP <=> UTP. UTP + H2O <=> UMP + Diphosphate (R00662, EC 3.6.1.-). Catalysed by nucleoside triphosphate pyrophosphatase: Oscil6304_2622.
UMP <=> Uridine. UMP + H2O <=> Uridine + Orthophosphate (R00963, EC 3.1.3.5). Catalysed by 5'/3'-nucleotidase: Oscil6304_1479, Oscil6304_2217.
UMP <=> Uracil. UMP + Diphosphate <=> Uracil + 5-Phospho-alpha-D-ribose 1-diphosphate (R00966, EC 2.4.2.9). Catalysed by uracil phosphoribosyltransferase: Oscil6304_3607; pyrimidine operon attenuation protein / uracil phosphoribosyltransferase: Oscil6304_4425.
Thiamin diphosphate <=> Thiamin monophosphate. Thiamin diphosphate + H2O <=> Thiamin monophosphate + Orthophosphate (R00615, EC 3.6.1.-). Catalysed by ribosome biogenesis GTPase / thiamine phosphate phosphatase: Oscil6304_0133, Oscil6304_0464.
Thiamin diphosphate <=> Thiamin triphosphate. Thiamin diphosphate + ADP <=> Thiamin triphosphate + AMP (R11319, EC 2.7.4.3). Catalysed by adenylate kinase: Oscil6304_2742, Oscil6304_4774.
Inositol 1-phosphate <=> myo-Inositol. Inositol 1-phosphate + H2O <=> myo-Inositol + Orthophosphate (R01185, EC 3.1.3.25). Catalysed by myo-inositol-1(or 4)-monophosphatase: Oscil6304_1353, Oscil6304_2121.
2,4,6/3,5-Pentahydroxycyclohexanone <=> 3D-3,5/4-Trihydroxycyclohexane-1,2-dione. 2,4,6/3,5-Pentahydroxycyclohexanone <=> 3D-3,5/4-Trihydroxycyclohexane-1,2-dione + H2O (R02782, EC 4.2.1.44). Catalysed by inosose dehydratase: Oscil6304_5531.
2-Polyprenyl-6-methoxyphenol <=> 2-Polyprenyl-6-methoxy-1,4-benzoquinone. 2-Polyprenyl-6-methoxyphenol + Oxygen <=> 2-Polyprenyl-6-methoxy-1,4-benzoquinone + H2O (R08773, EC 1.14.13.-). Catalysed by 2-octaprenyl-6-methoxyphenol hydroxylase: Oscil6304_0469.
Links Ubiquinol and Ubiquinone. 2 Ubiquinol + Oxygen + 4 H+ <=> 2 Ubiquinone + 2 H2O + 4 H+ (R11325, EC 7.1.1.7). Catalysed by cytochrome bd ubiquinol oxidase subunit I: Oscil6304_4617; cytochrome bd ubiquinol oxidase subunit II: Oscil6304_4616.
L-Aspartate 4-semialdehyde <=> L-Homocysteine. Hydrogen sulfide + L-Aspartate 4-semialdehyde + 2 Reduced ferredoxin + 2 H+ <=> L-Homocysteine + H2O + 2 Oxidized ferredoxin (R12505, EC 2.8.1.16). Catalysed by L-aspartate semialdehyde sulfurtransferase: Oscil6304_3994; L-aspartate semialdehyde sulfurtransferase ferredoxin: Oscil6304_0644.
meso-2,6-Diaminoheptanedioate <=> UDP-N-acetylmuramoyl-L-alanyl-gamma-D-glutamyl-meso-2,6-diaminopimelate. ATP + UDP-N-acetylmuramoyl-L-alanyl-D-glutamate + meso-2,6-Diaminoheptanedioate <=> ADP + Orthophosphate + UDP-N-acetylmuramoyl-L-alanyl-gamma-D-glutamyl-meso-2,6-diaminopimelate (R02788, EC 6.3.2.13). Catalysed by UDP-N-acetylmuramoyl-L-alanyl-D-glutamate--2,6-diaminopimelate ligase: Oscil6304_3696.
UDP-N-acetylmuramoyl-L-alanyl-gamma-D-glutamyl-meso-2,6-diaminopimelate <=> UDP-N-acetylmuramoyl-L-alanyl-D-glutamyl-6-carboxy-L-lysyl-D-alanyl-D-alanine. ATP + UDP-N-acetylmuramoyl-L-alanyl-gamma-D-glutamyl-meso-2,6-diaminopimelate + D-Alanyl-D-alanine <=> ADP + Orthophosphate + UDP-N-acetylmuramoyl-L-alanyl-D-glutamyl-6-carboxy-L-lysyl-D-alanyl-D-alanine (R04617, EC 6.3.2.10). Catalysed by UDP-N-acetylmuramoyl-tripeptide--D-alanyl-D-alanine ligase: Oscil6304_5474.
UDP-N-acetylmuramoyl-L-alanyl-D-glutamyl-6-carboxy-L-lysyl-D-alanyl-D-alanine <=> Undecaprenyl-diphospho-N-acetylmuramoyl-L-alanyl-D-glutamyl-meso-2,6-diaminopimeloyl-D-alanyl-D-alanine. UDP-N-acetylmuramoyl-L-alanyl-D-glutamyl-6-carboxy-L-lysyl-D-alanyl-D-alanine + di-trans,poly-cis-Undecaprenyl phosphate <=> UMP + Undecaprenyl-diphospho-N-acetylmuramoyl-L-alanyl-D-glutamyl-meso-2,6-diaminopimeloyl-D-alanyl-D-alanine (R05630, EC 2.7.8.13). Catalysed by phospho-N-acetylmuramoyl-pentapeptide-transferase: Oscil6304_0446.
Undecaprenyl-diphospho-N-acetylmuramoyl-L-alanyl-D-glutamyl-meso-2,6-diaminopimeloyl-D-alanyl-D-alanine <=> Undecaprenyl-diphospho-N-acetylmuramoyl-(N-acetylglucosamine)-L-alanyl-D-glutamyl-meso-2,6-diaminopimeloyl-D-alanyl-D-alanine. Undecaprenyl-diphospho-N-acetylmuramoyl-L-alanyl-D-glutamyl-meso-2,6-diaminopimeloyl-D-alanyl-D-alanine + UDP-N-acetyl-alpha-D-glucosamine <=> Undecaprenyl-diphospho-N-acetylmuramoyl-(N-acetylglucosamine)-L-alanyl-D-glutamyl-meso-2,6-diaminopimeloyl-D-alanyl-D-alanine + UDP (R05032, EC 2.4.1.227). Catalysed by UDP-N-acetylglucosamine--N-acetylmuramyl-(pentapeptide) pyrophosphoryl-undecaprenol N-acetylglucosamine transferase: Oscil6304_0642.
Sucrose <=> D-Glucose + D-Fructose. Sucrose + H2O <=> D-Fructose + D-Glucose (R00801, EC 3.2.1.20, 3.2.1.26). Catalysed by alpha-glucosidase: Oscil6304_0018, Oscil6304_3211; beta-fructofuranosidase: Oscil6304_2114, Oscil6304_3615.
alpha,alpha-Trehalose <=> D-Glucose. alpha,alpha-Trehalose + H2O <=> 2 D-Glucose (R00010, EC 3.2.1.28). Catalysed by alpha,alpha-trehalase: Oscil6304_5987.
UDP-glucose <=> Sucrose. UDP-glucose + D-Fructose <=> UDP + Sucrose (R00806, EC 2.4.1.13). Catalysed by sucrose synthase: Oscil6304_3602.
Cellobiose <=> D-Glucose. Cellobiose + H2O <=> 2 D-Glucose (R00306, EC 3.2.1.21). Catalysed by beta-glucosidase: Oscil6304_4711; beta-glucosidase: Oscil6304_0877.
Cellulose <=> Cellodextrin. Cellulose + H2O <=> Cellulose + Cellodextrin (R11307, EC 3.2.1.4). Catalysed by endoglucanase: Oscil6304_2274, Oscil6304_4217.
Cellodextrin <=> Cellobiose. Cellodextrin + (n-2) H2O <=> (n-2) D-Glucose + Cellobiose (R02887, EC 3.2.1.21). Catalysed by beta-glucosidase: Oscil6304_4711; beta-glucosidase: Oscil6304_0877.
Cellodextrin <=> Cellobiose (R11308, EC 3.2.1.4). Catalysed by endoglucanase: Oscil6304_2274, Oscil6304_4217.
beta-D-Glucoside <=> D-Glucose. beta-D-Glucoside + H2O <=> D-Glucose + ROH (R03527, EC 3.2.1.21). Catalysed by beta-glucosidase: Oscil6304_4711; beta-glucosidase: Oscil6304_0877.
D-Glucuronolactone <=> D-Glucarate. D-Glucuronolactone + NAD+ + 2 H2O <=> D-Glucarate + NADH + H+ (R02957, EC 1.2.1.3). Catalysed by aldehyde dehydrogenase (NAD+): Oscil6304_3674.
2,5-Dioxopentanoate <=> 2-Oxoglutarate. 2,5-Dioxopentanoate + NAD+ + H2O <=> 2-Oxoglutarate + NADH + H+ (R11768, EC 1.2.1.-). Catalysed by alpha-ketoglutaric semialdehyde dehydrogenase: Oscil6304_3212.
Indole-3-acetaldehyde <=> Indole-3-acetate. Indole-3-acetaldehyde + NAD+ + H2O <=> Indole-3-acetate + NADH + H+ (R02678, EC 1.2.1.3). Catalysed by aldehyde dehydrogenase (NAD+): Oscil6304_3674.
(Indol-3-yl)acetamide <=> Indole-3-acetate. (Indol-3-yl)acetamide + H2O <=> Indole-3-acetate + Ammonia (R03096, EC 3.5.1.4). Catalysed by amidase: Oscil6304_5072.
Nicotinate D-ribonucleotide <=> Nicotinate. Nicotinate D-ribonucleotide + Diphosphate + ADP + Orthophosphate <=> Nicotinate + 5-Phospho-alpha-D-ribose 1-diphosphate + ATP + H2O + H+ (R01724, EC 6.3.4.21). Catalysed by nicotinate phosphoribosyltransferase: Oscil6304_4558.
Nicotinate D-ribonucleotide <=> Nicotinate D-ribonucleoside. Nicotinate D-ribonucleotide + H2O <=> Nicotinate D-ribonucleoside + Orthophosphate (R03346, EC 3.1.3.5). Catalysed by 5'/3'-nucleotidase: Oscil6304_1479, Oscil6304_2217.
NAD+ <=> NADP+. ATP + NAD+ <=> ADP + NADP+ (R00104, EC 2.7.1.23). Catalysed by NAD+ kinase: Oscil6304_2233, Oscil6304_2996.
NAD+ <=> NADP+. NADPH + NAD+ + H+ <=> NADP+ + NADH + H+ (R13176, EC 7.1.1.1). Catalysed by proton-translocating NAD(P)+ transhydrogenase subunit alpha: Oscil6304_5434, Oscil6304_5435; proton-translocating NAD(P)+ transhydrogenase subunit beta: Oscil6304_5436.
dGDP <=> dGTP. dGTP + Pyruvate <=> dGDP + Phosphoenolpyruvate (R01858, EC 2.7.1.40). Catalysed by pyruvate kinase: Oscil6304_1525, Oscil6304_1570, Oscil6304_4086.
dGDP <=> dGMP. ATP + dGMP <=> ADP + dGDP (R02090, EC 2.7.4.8). Catalysed by guanylate kinase: Oscil6304_0811.
dCDP <=> dCMP. ATP + dCMP <=> ADP + dCDP (R01665, EC 2.7.4.25). Catalysed by pantoate ligase / CMP/dCMP kinase: Oscil6304_4169.
1,4-beta-D-Mannan <=> D-Mannose. 1,4-beta-D-Mannan + (n-1) H2O <=> n D-Mannose (R01332, EC 3.2.1.78). Catalysed by mannan endo-1,4-beta-mannosidase: Oscil6304_2275.
L-Alanine <=> Pyruvate. L-Alanine + NAD+ + H2O <=> Pyruvate + Ammonia + NADH + H+ (R00396, EC 1.4.1.1). Catalysed by alanine dehydrogenase: Oscil6304_1621.
L-Alanine <=> D-Alanine (R00401, EC 5.1.1.1). Catalysed by alanine racemase: Oscil6304_4548.
4-Guanidinobutanamide <=> 4-Guanidinobutanoate. 4-Guanidinobutanamide + H2O <=> 4-Guanidinobutanoate + Ammonia (R03180, EC 3.5.1.4). Catalysed by amidase: Oscil6304_5072.
Indole <=> L-Tryptophan. L-Serine + Indole <=> L-Tryptophan + H2O (R00674, EC 4.2.1.20). Catalysed by tryptophan synthase alpha chain: Oscil6304_1551; tryptophan synthase beta chain: Oscil6304_2285.
Pyridoxal phosphate <=> Pyridoxamine phosphate. Pyridoxamine phosphate + H2O + Oxygen <=> Pyridoxal phosphate + Ammonia + Hydrogen peroxide (R00277, EC 1.4.3.5). Catalysed by pyridoxamine 5'-phosphate oxidase: Oscil6304_2526.
D-Glucono-1,5-lactone <=> beta-D-Glucose. beta-D-Glucose + NAD+ <=> D-Glucono-1,5-lactone + NADH + H+ (R01520, EC 1.1.1.47). Catalysed by glucose 1-dehydrogenase: Oscil6304_3251.
D-Glucono-1,5-lactone <=> beta-D-Glucose. beta-D-Glucose + NADP+ <=> D-Glucono-1,5-lactone + NADPH + H+ (R01521, EC 1.1.1.47). Catalysed by glucose 1-dehydrogenase: Oscil6304_3251.
D-Gluconic acid <=> 6-Phospho-D-gluconate. ATP + D-Gluconic acid <=> ADP + 6-Phospho-D-gluconate (R01737, EC 2.7.1.12). Catalysed by gluconokinase: Oscil6304_5946.
O-Phospho-L-serine <=> L-Cysteine. O-Phospho-L-serine + Hydrogen sulfide <=> L-Cysteine + Orthophosphate (R07274, EC 2.5.1.47). Catalysed by cysteine synthase: Oscil6304_1829, Oscil6304_2916, Oscil6304_5974.
Thiamine <=> 5-(2-Hydroxyethyl)-4-methylthiazole + 4-Amino-5-hydroxymethyl-2-methylpyrimidine. Thiamine + H2O <=> 4-Amino-5-hydroxymethyl-2-methylpyrimidine + 5-(2-Hydroxyethyl)-4-methylthiazole + H+ (R02133, EC 3.5.99.2). Catalysed by thiaminase (transcriptional activator TenA): Oscil6304_1299.
N-Formyl-4-amino-5-aminomethyl-2-methylpyrimidine <=> 4-Amino-5-aminomethyl-2-methylpyrimidine. N-Formyl-4-amino-5-aminomethyl-2-methylpyrimidine + H2O <=> 4-Amino-5-aminomethyl-2-methylpyrimidine + Formate (R11313, EC 3.5.1.-). Catalysed by formylaminopyrimidine deformylase / aminopyrimidine aminohydrolase: Oscil6304_4070.
4-Amino-5-aminomethyl-2-methylpyrimidine <=> 4-Amino-5-hydroxymethyl-2-methylpyrimidine. 4-Amino-5-aminomethyl-2-methylpyrimidine + H2O <=> 4-Amino-5-hydroxymethyl-2-methylpyrimidine + Ammonia (R09993, EC 3.5.99.2, 3.5.99.-). Catalysed by thiaminase (transcriptional activator TenA): Oscil6304_1299; formylaminopyrimidine deformylase / aminopyrimidine aminohydrolase: Oscil6304_4070.
dTTP <=> dTMP. dTTP + H2O <=> dTMP + Diphosphate (R11323, EC 3.6.1.-). Catalysed by nucleoside triphosphate pyrophosphatase: Oscil6304_2622.
Thymidine <=> dTMP. dTMP + H2O <=> Thymidine + Orthophosphate (R01569, EC 3.1.3.5). Catalysed by 5'/3'-nucleotidase: Oscil6304_1479, Oscil6304_2217.
7,8-Diaminononanoate <=> 8-Amino-7-(carboxyamino)nonanoate. 7,8-Diaminononanoate + CO2 <=> 8-Amino-7-(carboxyamino)nonanoate (R12933, EC 6.3.3.3). Catalysed by dethiobiotin synthetase: Oscil6304_1805.
Biotin <=> Biotinyl-5'-AMP. ATP + Biotin <=> Diphosphate + Biotinyl-5'-AMP (R01074, EC 6.3.4.15). Catalysed by BirA family transcriptional regulator, biotin operon repressor / biotin---[acetyl-CoA-carboxylase] ligase: Oscil6304_1500.
Biotinyl-5'-AMP <=> Holo-[carboxylase]. Biotinyl-5'-AMP + Apo-[carboxylase] <=> AMP + Holo-[carboxylase] (R05145, EC 6.3.4.15). Catalysed by BirA family transcriptional regulator, biotin operon repressor / biotin---[acetyl-CoA-carboxylase] ligase: Oscil6304_1500.
Urea <=> HCO3-. Urea + 2 H2O <=> HCO3- + 2 Ammonia (R13420, EC 3.5.1.5). Catalysed by urease subunit alpha: Oscil6304_3201; urease subunit beta: Oscil6304_3408; urease subunit gamma: Oscil6304_3409.
HCO3- <=> CO2. HCO3- + H+ <=> CO2 + H2O (R10092, EC 4.2.1.1). Catalysed by carbonic anhydrase: Oscil6304_4012, Oscil6304_5907.
Starch <=> alpha-D-Glucose. Starch + H2O <=> D-Glucose + Starch (R01790, EC 3.2.1.3). Catalysed by glucoamylase: Oscil6304_2434.
Starch <=> Dextrin. Starch <=> Dextrin + Maltose (R02112, EC 3.2.1.133). Catalysed by cyclomaltodextrinase / maltogenic alpha-amylase / neopullulanase: Oscil6304_0293.
Starch <=> Cyclomaltodextrin (R11260, EC 2.4.1.19). Catalysed by cyclomaltodextrin glucanotransferase: Oscil6304_0048.
Cyclomaltodextrin <=> Maltodextrin. Cyclomaltodextrin + H2O <=> Maltodextrin (R03122, EC 3.2.1.54). Catalysed by cyclomaltodextrinase / maltogenic alpha-amylase / neopullulanase: Oscil6304_0293.
Maltodextrin <=> Maltose. Maltodextrin + H2O <=> Maltose (R11262, EC 3.2.1.133). Catalysed by cyclomaltodextrinase / maltogenic alpha-amylase / neopullulanase: Oscil6304_0293.
Maltose <=> D-Glucose. Maltose + H2O <=> 2 D-Glucose (R00028, EC 3.2.1.20). Catalysed by alpha-glucosidase: Oscil6304_0018, Oscil6304_3211.
Maltose <=> D-Glucose. Amylose + n D-Glucose <=> n Maltose (R05196, EC 2.4.1.25). Catalysed by 4-alpha-glucanotransferase: Oscil6304_0278, Oscil6304_0621.
4a-Hydroxytetrahydrobiopterin <=> Dihydrobiopterin. 4a-Hydroxytetrahydrobiopterin <=> Dihydrobiopterin + H2O (R04734, EC 4.2.1.96). Catalysed by 4a-hydroxytetrahydrobiopterin dehydratase: Oscil6304_1900.
L-Ornithine <=> L-Proline. L-Ornithine <=> L-Proline + Ammonia (R00671, EC 4.3.1.12). Catalysed by arginine dihydrolase / ornithine cyclodeaminase: Oscil6304_0740.
Naringenin <=> Naringenin 7-O-beta-D-glucoside. Naringenin 7-O-beta-D-glucoside + H2O <=> Naringenin + beta-D-Glucose (R13081, EC 3.2.1.21). Catalysed by beta-glucosidase: Oscil6304_4711; beta-glucosidase: Oscil6304_0877.
(S)-4-Hydroxymandelonitrile <=> Dhurrin. Dhurrin + H2O <=> (S)-4-Hydroxymandelonitrile + beta-D-Glucose (R10035, EC 3.2.1.21). Catalysed by beta-glucosidase: Oscil6304_4711; beta-glucosidase: Oscil6304_0877.
N-Acylsphingosine <=> Glucosylceramide. Glucosylceramide + H2O <=> D-Glucose + N-Acylsphingosine (R01498, EC 3.2.1.45). Catalysed by non-lysosomal glucosylceramidase: Oscil6304_0341.
Reduced FMN <=> Prenylated FMNH2. Dimethylallyl phosphate + Reduced FMN <=> Prenylated FMNH2 + Orthophosphate (R11225, EC 2.5.1.129). Catalysed by flavin prenyltransferase: Oscil6304_3260.
S-(Hydroxymethyl)glutathione <=> S-Formylglutathione. S-(Hydroxymethyl)glutathione + NAD+ <=> S-Formylglutathione + NADH + H+ (R06983, EC 1.1.1.284). Catalysed by S-(hydroxymethyl)glutathione dehydrogenase / alcohol dehydrogenase: Oscil6304_0594.
S-Formylglutathione <=> Formate. S-Formylglutathione + H2O <=> Formate + Glutathione (R00527, EC 3.1.2.12). Catalysed by S-formylglutathione hydrolase: Oscil6304_0593.
Molybdoenzyme molybdenum cofactor <=> Guanylyl molybdenum cofactor. Molybdoenzyme molybdenum cofactor + GTP <=> Guanylyl molybdenum cofactor + Diphosphate (R11581, EC 2.7.7.77). Catalysed by molybdenum cofactor guanylyltransferase: Oscil6304_0499.
5-Oxoproline <=> L-Glutamate. ATP + 5-Oxoproline + 2 H2O <=> ADP + Orthophosphate + L-Glutamate (R00251, EC 3.5.2.9). Catalysed by 5-oxoprolinase (ATP-hydrolysing): Oscil6304_0721.
Propanoate <=> Propanoyl-CoA. ATP + Propanoate + CoA <=> AMP + Diphosphate + Propanoyl-CoA (R00925, EC 6.2.1.1). Catalysed by acetyl-CoA synthetase: Oscil6304_2513.
Propanoate <=> Propanoyl phosphate. ATP + Propanoate <=> ADP + Propanoyl phosphate (R01353, EC 2.7.2.1). Catalysed by acetate kinase: Oscil6304_5660.
D-Tagatose 6-phosphate <=> D-Tagatose 1,6-bisphosphate. D-Tagatose 6-phosphate + ATP <=> D-Tagatose 1,6-bisphosphate + ADP (R03236, EC 2.7.1.11). Catalysed by 6-phosphofructokinase 1: Oscil6304_5741; ATP-dependent phosphofructokinase / diphosphate-dependent phosphofructokinase: Oscil6304_5495.
D-Tagatose 6-phosphate <=> D-Tagatose 1,6-bisphosphate. CTP + D-Tagatose 6-phosphate <=> CDP + D-Tagatose 1,6-bisphosphate (R03237, EC 2.7.1.11). Catalysed by 6-phosphofructokinase 1: Oscil6304_5741.
D-Tagatose 6-phosphate <=> D-Tagatose 1,6-bisphosphate. UTP + D-Tagatose 6-phosphate <=> UDP + D-Tagatose 1,6-bisphosphate (R03238, EC 2.7.1.11). Catalysed by 6-phosphofructokinase 1: Oscil6304_5741.
D-Tagatose 6-phosphate <=> D-Tagatose 1,6-bisphosphate. ITP + D-Tagatose 6-phosphate <=> IDP + D-Tagatose 1,6-bisphosphate (R03239, EC 2.7.1.11). Catalysed by 6-phosphofructokinase 1: Oscil6304_5741.
myo-Inositol 4-phosphate <=> myo-Inositol. myo-Inositol 4-phosphate + H2O <=> myo-Inositol + Orthophosphate (R01186, EC 3.1.3.25). Catalysed by myo-inositol-1(or 4)-monophosphatase: Oscil6304_1353, Oscil6304_2121.
Agmatine <=> N-Carbamoylputrescine. Agmatine + H2O <=> N-Carbamoylputrescine + Ammonia (R01416, EC 3.5.3.12). Catalysed by agmatine deiminase: Oscil6304_5245.
N-Carbamoylputrescine <=> Putrescine. N-Carbamoylputrescine + H2O <=> Putrescine + CO2 + Ammonia (R01152, EC 3.5.1.53). Catalysed by N-carbamoylputrescine amidase: Oscil6304_5244.
4-Aminobutyraldehyde <=> 4-Aminobutanoate. 4-Aminobutyraldehyde + NADP+ + H2O <=> 4-Aminobutanoate + NADPH + H+ (R01986, EC 1.2.1.3). Catalysed by aldehyde dehydrogenase (NAD+): Oscil6304_3674.
4-Aminobutyraldehyde <=> 4-Aminobutanoate. 4-Aminobutyraldehyde + NAD+ + H2O <=> 4-Aminobutanoate + NADH + H+ (R02549, EC 1.2.1.3). Catalysed by aldehyde dehydrogenase (NAD+): Oscil6304_3674.
3,4-Dihydroxymandelaldehyde <=> 3,4-Dihydroxyphenylethyleneglycol. 3,4-Dihydroxyphenylethyleneglycol + NAD+ <=> 3,4-Dihydroxymandelaldehyde + NADH + H+ (R04880, EC 1.1.1.1). Catalysed by S-(hydroxymethyl)glutathione dehydrogenase / alcohol dehydrogenase: Oscil6304_0594; acetaldehyde dehydrogenase / alcohol dehydrogenase: Oscil6304_2900.
Creatinine <=> Creatine. Creatinine + H2O <=> Creatine (R01884, EC 3.5.2.10). Catalysed by creatinine amidohydrolase: Oscil6304_1795, Oscil6304_3361.
Creatinine <=> N-Methylhydantoin. Creatinine + H2O <=> N-Methylhydantoin + Ammonia (R02922, EC 3.5.4.21). Catalysed by cytosine/creatinine deaminase: Oscil6304_2961.
L-Glutamate 5-semialdehyde <=> L-Glutamate. L-Glutamate 5-semialdehyde + NAD+ + H2O <=> L-Glutamate + NADH + H+ (R00245, EC 1.2.1.88). Catalysed by RHH-type transcriptional regulator, proline utilization regulon repressor / proline dehydrogenase / delta 1-pyrroline-5-carboxylate dehydrogenase: Oscil6304_4876.
3'-Phosphoadenylyl sulfate <=> Adenylyl sulfate. 3'-Phosphoadenylyl sulfate + H2O <=> Adenylyl sulfate + Orthophosphate (R00508, EC 3.1.3.7). Catalysed by 3'(2'), 5'-bisphosphate nucleotidase: Oscil6304_0546, Oscil6304_2786, Oscil6304_3118.
Raffinose <=> Melibiose. Raffinose + H2O <=> Melibiose + D-Fructose (R02410, EC 3.2.1.26). Catalysed by beta-fructofuranosidase: Oscil6304_2114, Oscil6304_3615.
Stachyose <=> D-Gal alpha 1->6D-Gal alpha 1->6D-Glucose. Stachyose + H2O <=> D-Gal alpha 1->6D-Gal alpha 1->6D-Glucose + D-Fructose (R03635, EC 3.2.1.26). Catalysed by beta-fructofuranosidase: Oscil6304_2114, Oscil6304_3615.
sn-Glycerol 3-phosphate <=> Glycerone phosphate. sn-Glycerol 3-phosphate + NAD+ <=> Glycerone phosphate + NADH + H+ (R00842, EC 1.1.1.94). Catalysed by glycerol-3-phosphate dehydrogenase (NAD(P)+): Oscil6304_3978.
sn-Glycerol 3-phosphate <=> Glycerone phosphate. sn-Glycerol 3-phosphate + NADP+ <=> Glycerone phosphate + NADPH + H+ (R00844, EC 1.1.1.94). Catalysed by glycerol-3-phosphate dehydrogenase (NAD(P)+): Oscil6304_3978.
